# Pyrimidine metabolism - Halomonas sp. H5
KEGG pathway hphz00240
Organism: Halomonas sp. H5 (Prokaryotes > Bacteria > other Gammaproteobacteria > Halomonas)
Genes are placed on KEGG's reference pathway by orthology. The organism may not use every step.
Only part of this genome's gene assignments is listed here.
Class: Metabolism > Nucleotide metabolism

## Pyrimidine deoxyribonucleotide biosynthesis, UDP => dTTP (module M00938, partly present)
1. UDP => dUDP. Reaction R02018.
2. dUDP <=> dUTP. ATP + dUDP <=> ADP + dUTP (R02331, EC 2.7.4.6). Catalysed by nucleoside-diphosphate kinase: ndk (ACQ1W9_03370).
3. dUTP => dUMP. dUTP + H2O <=> dUMP + Diphosphate (R02100, EC 3.6.1.23). Catalysed by dUTP diphosphatase: dut (ACQ1W9_17405).
4. dUMP => dTMP. Reaction R02101 or R06613.
5. dTMP => dTDP. ATP + dTMP <=> ADP + dTDP (R02094, EC 2.7.4.9). Catalysed by dTMP kinase: tmk (ACQ1W9_12355).
6. dTDP <=> dTTP. ATP + dTDP <=> ADP + dTTP (R02093, EC 2.7.4.6). Catalysed by nucleoside-diphosphate kinase: ndk.

## Pyrimidine ribonucleotide biosynthesis, UMP => UDP/UTP,CDP/CTP (module M00052, partly present)
1. UMP <=> UDP. ATP + UMP <=> ADP + UDP (R00158, EC 2.7.4.22). Catalysed by uridylate kinase: pyrH (ACQ1W9_17260).
2. UDP <=> UTP. ATP + UDP <=> ADP + UTP (R00156, EC 2.7.4.6). Catalysed by nucleoside-diphosphate kinase: ndk.
3. UTP => CTP. Reaction R00571 or R00573.
4. CTP <=> CDP. ATP + CDP <=> ADP + CTP (R00570, EC 2.7.4.6). Catalysed by nucleoside-diphosphate kinase: ndk.

## Further reactions
  L-Glutamine => Carbamoyl phosphate. 2 ATP + L-Glutamine + HCO3- + H2O <=> 2 ADP + Orthophosphate + L-Glutamate + Carbamoyl phosphate (R00575, EC 6.3.5.5). Catalysed by carbamoyl-phosphate synthase large subunit: carB (ACQ1W9_01405); carbamoyl-phosphate synthase small subunit: carA (ACQ1W9_01400).
  Orotate + 5-Phospho-alpha-D-ribose 1-diphosphate <=> Orotidine 5'-phosphate. Orotidine 5'-phosphate + Diphosphate <=> Orotate + 5-Phospho-alpha-D-ribose 1-diphosphate (R01870, EC 2.4.2.10). Catalysed by orotate phosphoribosyltransferase: pyrE (ACQ1W9_18945).
  Orotidine 5'-phosphate => UMP. Orotidine 5'-phosphate <=> UMP + CO2 (R00965, EC 4.1.1.23). Catalysed by orotidine-5'-phosphate decarboxylase: pyrF (ACQ1W9_08625).
  Uracil => UMP. UMP + Diphosphate <=> Uracil + 5-Phospho-alpha-D-ribose 1-diphosphate (R00966, EC 2.4.2.9). Catalysed by uracil phosphoribosyltransferase: upp (ACQ1W9_09055).
  UMP => Uridine. UMP + H2O <=> Uridine + Orthophosphate (R00963, EC 3.1.3.5). Catalysed by 5'/3'-nucleotidase: surE (ACQ1W9_14950).
  dUMP => dUDP. ATP + dUMP <=> ADP + dUDP (R02098, EC 2.7.4.9). Catalysed by dTMP kinase: tmk.
  dUMP => Deoxyuridine. dUMP + H2O <=> Deoxyuridine + Orthophosphate (R02102, EC 3.1.3.5). Catalysed by 5'/3'-nucleotidase: surE.
  dTMP => Thymidine. dTMP + H2O <=> Thymidine + Orthophosphate (R01569, EC 3.1.3.5). Catalysed by 5'/3'-nucleotidase: surE.
  dTTP => dTMP. dTTP + H2O <=> dTMP + Diphosphate (R11323, EC 3.6.1.9). Catalysed by nucleoside triphosphate diphosphatase: mazG (ACQ1W9_12165).
  UTP => UMP. UTP + H2O <=> UMP + Diphosphate (R00662, EC 3.6.1.9). Catalysed by nucleoside triphosphate diphosphatase: mazG.
  CTP => CMP. CTP + H2O <=> CMP + Diphosphate (R00515, EC 3.6.1.9). Catalysed by nucleoside triphosphate diphosphatase: mazG.
  CMP => Cytidine. CMP + H2O <=> Cytidine + Orthophosphate (R00511, EC 3.1.3.5). Catalysed by 5'/3'-nucleotidase: surE.
  dCDP <=> dCTP. ATP + dCDP <=> ADP + dCTP (R02326, EC 2.7.4.6). Catalysed by nucleoside-diphosphate kinase: ndk.
  dCMP => Deoxycytidine. dCMP + H2O <=> Deoxycytidine + Orthophosphate (R01664, EC 3.1.3.5). Catalysed by 5'/3'-nucleotidase: surE.
  2'-Deoxy-5-hydroxymethylcytidine-5'-diphosphate => 2'-Deoxy-5-hydroxymethylcytidine-5'-triphosphate. 2'-Deoxy-5-hydroxymethylcytidine-5'-diphosphate + ATP <=> 2'-Deoxy-5-hydroxymethylcytidine-5'-triphosphate + ADP (R00139, EC 2.7.4.6). Catalysed by nucleoside-diphosphate kinase: ndk.
  dCTP => dUTP. dCTP + H2O <=> dUTP + Ammonia (R02325, EC 3.5.4.13). Catalysed by dCTP deaminase: dcd (ACQ1W9_08950).
  3'-UMP => Uridine. 3'-UMP + H2O <=> Uridine + Orthophosphate (R01877, EC 3.1.3.6). Catalysed by 5'/3'-nucleotidase: surE.
  3'-CMP => Cytidine. 3'-CMP + H2O <=> Cytidine + Orthophosphate (R02370, EC 3.1.3.6). Catalysed by 5'/3'-nucleotidase: surE.
